One subsystem of KBase model GCF_000027305.1, a genome-scale metabolic model of Haemophilus influenzae Rd KW20: 3 reactions and 2 genes.
The model file names no subsystems; reactions are grouped by the subsystem or pathway that their identifiers have in BiGG, VMH, KEGG or MetaCyc, so a group may be only a fragment of its pathway.

reaction | equation | compartment | EC | gene rule | PMID
Na+/Proline-L symporter | L-Proline [extracellular space] + Na+ [extracellular space] ⇌ L-Proline [cytosol] + Na+ [cytosol] | several | - | HI1352 | -
L-lactate reversible transport via proton symport | H+ [extracellular space] + L-Lactate [extracellular space] ⇌ H+ [cytosol] + L-Lactate [cytosol] | several | - | HI1218 | -
calcium transport in/out via proton antiporter | Ca2+ [extracellular space] + H+ [cytosol] → Ca2+ [cytosol] + H+ [extracellular space] | several | 2.A.19.-.- | - | -

Subsystem: Transport, extracellular